Generated by homology with MetaCyc database (JunGeng/Microbiota-D3), a genome-scale metabolic model of Anaerobutyricum hallii DSM 3353: subsystems with one or two reactions (part 4 of 4)

cis-zeatin biosynthesis
- dimethylallyl diphosphate + 16S -rRNA adenine → 2-methylthio-N-dimethylallyladenosine37 in tRNA + diphosphate in the system. tRNA dimethylallyltransferase (EC 2.5.1.75), encoded by miaA.

cyclopropane fatty acid (CFA) biosynthesis
- Phospholipid-Olefinic-Fatty-Acids + S-Adenosyl-L-methionine → S-adenosyl-L-homocysteine + H+ + Phospholipid-Cyclopropane-Fatty-Acids in the system. cyclopropane fatty acyl phospholipid synthase;cyclopropane-fatty-acyl-phospholipid synthase (EC 2.1.1.79), encoded by KDJ91_RS13925.

indole-3-acetate activation I
- indole-3-acetyl-L-alanine + H2O → (indol-3-yl)acetate + L-alanine in the system. indole-3-acetyl-L-alanine hydrolase, encoded by KDJ91_RS05690.

L-glutamine biosynthesis III
- NADP+ + D-threo-isocitrate ⇌ 2-oxoglutarate + CO2 + NADPH in the system. isocitrate dehydrogenase;NADP-dependent isocitrate dehydrogenase;NADP+-dependent isocitrate dehydrogenase (EC 1.1.1.42), encoded by KDJ91_RS10245.

L-homomethionine biosynthesis
- 5-(methylsulfanyl)-2-oxopentanoate + Amino-Acids-20 ⇌ 2-Oxo-carboxylates + L-homomethionine in the system. 2-oxo-5-methylthiopentanoate aminotransferase, encoded by KDJ91_RS13195.
- 2-Oxo-carboxylates + L-methionine → Amino-Acids-20 + 4-(methylsulfanyl)-2-oxobutanoate in the system. methionine-oxo-acid transaminase;methionine-glutamine aminotransferase;methionine transaminase (EC 2.6.1.88), encoded by KDJ91_RS04255.

2-methylcitrate cycle I
- oxaloacetate + propanoyl-CoA + H2O ⇌ CoA + (2S,3S)-2-methylcitrate + H+ in the system. 2-methylcitrate synthase (EC 2.3.3.5), encoded by KDJ91_RS01090.

2-methylcitrate cycle II
- oxaloacetate + propanoyl-CoA + H2O ⇌ CoA + (2S,3S)-2-methylcitrate + H+ in the system. 2-methylcitrate synthase (EC 2.3.3.5), encoded by KDJ91_RS01090.

fructose degradation
- ATP + beta-D-fructofuranose 1-phosphate → ADP + beta-D-fructose 1,6-bisphosphate + H+ in the system. 1-phosphofructokinase (EC 2.7.1.56), encoded by pfkB.

pseudomonine biosynthesis
- ATP + salicylate + H+ → (salicyl)adenylate + diphosphate in the system. salicyl-AMP ligase, encoded by KDJ91_RS11535. PMID 17346033.

salicylate degradation IV
- ATP + salicylate + H+ → (salicyl)adenylate + diphosphate in the system. salicyl-AMP ligase, encoded by KDJ91_RS11535. PMID 17346033.

yersiniabactin biosynthesis
- ATP + salicylate + H+ → (salicyl)adenylate + diphosphate in the system. salicyl-AMP ligase, encoded by KDJ91_RS11535. PMID 17346033.
- (salicyl)adenylate + 3 L-cysteine + malonyl-CoA + 6 NADPH + 3 H+ + 3 S-Adenosyl-L-methionine → 3 S-adenosyl-L-homocysteine + AMP + CoA + yersiniabactin + 6 NADP+ + 8 H2O in the system. yersiniabactin synthase, encoded by KDJ91_RS11535. PMID 11927258.

ATP biosynthesis
- ATP + H2O ⇌ ADP + H+ + phosphate in the system. ATP synthase;H+-translocating V-ATPase;ATP hydrolase (EC 7.1.2.2), encoded by atpG or atpD or atpA or atpG or atpD or WP_022170544.1.

adenosylcobalamin salvage from cobalamin
- 2 CPD-20904 + Reduced-Flavoproteins → 2 CPD-20905 + Oxidized-Flavoproteins + 2 H+ in the system. cob(II)alamin reductase, encoded by KDJ91_RS01855 or rsxC.

cobalamin salvage (eukaryotic)
- 2 CPD-20904 + Reduced-Flavoproteins → 2 CPD-20905 + Oxidized-Flavoproteins + 2 H+ in the system. cob(II)alamin reductase, encoded by KDJ91_RS01855 or rsxC.

5-methoxy-6-methylbenzimidazolyl adenosylcobamide biosynthesis from adenosylcobinamide-GDP
- adenosylcobinamide-GDP + 5-methoxy-6-methylbenzimidazole ribotide phosphate → Coalpha-[alpha-(5-methoxy-6-methylbenzimidazolyl)]-Cobeta-adenosylcobamide 5'-phosphate + GMP + H+ in the system. adenosylcobinamide-GDP 5-methoxy-6-methylbenzimidazole ribotide phosphate transferase (EC 2.7.8.26), encoded by cobS.

5-methoxybenzimidazolyl adenosylcobamide biosynthesis from adenosylcobinamide-GDP
- 5-methoxybenzimidazole + beta-nicotinate D-ribonucleotide → 5-methoxybenzimidazole ribotide phosphate + nicotinate + H+ in the system. nicotinate-nucleotide--5-methoxybenzimidazole phosphoribosyltransferase (EC 2.4.2.21), encoded by cobT. PMID 26246619.

methylglyoxal degradation IV
- methylglyoxal + NADPH + H+ → (S)-lactaldehyde + NADP+ in the system. NADPH-dependent methylglyoxal reductase;methylglyoxal reductase (NADPH-dependent) (EC 1.1.1.283), encoded by KDJ91_RS09585.

methylglyoxal degradation V
- methylglyoxal + NADPH + H+ → (S)-lactaldehyde + NADP+ in the system. NADPH-dependent methylglyoxal reductase;methylglyoxal reductase (NADPH-dependent) (EC 1.1.1.283), encoded by KDJ91_RS09585.

CDP-archaeol biosynthesis
- glycerone phosphate + NADH-P-OR-NOP + H+ → NAD(P)+ + sn-glycerol 1-phosphate in the system. glycerol-1-phosphate dehydrogenase (EC 1.1.1.261), encoded by KDJ91_RS05175 or KDJ91_RS14115.

nickel cofactor biosynthesis
- pyridin-1-ium-3,5-bisthiocarboxylate mononucleotide + Ni2+ → pyridin-1-ium-3-thioamide-5-thiocarboxylate mononucleotide Ni pincer complex + 2 H+ in the system. pyridinium-3,5-bisthiocarboxylic acid mononucleotide nickel chelatase (EC 4.99.1.12), encoded by larC.
- nicotinate adenine dinucleotide + hydrogencarbonate → AMP + pyridin-1-ium-3,5-dicarboxylate mononucleotide + 2 H+ in the system. pyridinium-3,5-biscarboxylic acid mononucleotide synthase (EC 2.5.1.143), encoded by larB.

phosalacine biosynthesis
- acetyl-CoA + demethyl-L-phosphinothricin → CoA + N-acetyldemethyl-L-phosphinothricin + H+ in the system. demethyl-phosphinothricin N-acetyltransferase (EC 2.3.1.183), encoded by KDJ91_RS03260. PMID 19516340.
- 3-(hydroxyphosphinoyl)pyruvate + acetyl-CoA + H2O → CoA + 2-(phosphonoylmethyl)malate + H+ in the system. 2-phosphinomethylmalate synthase (EC 2.3.3.18), encoded by KDJ91_RS04515.

L-phenylalanine degradation IV (mammalian, via side chain)
- ATP + CoA + phenylacetate → AMP + phenylacetyl-CoA + diphosphate in the system. phenylacetate-CoA ligase;phenylacetyl-CoA ligase (EC 6.2.1.30), encoded by KDJ91_RS06255.

penicillin G and penicillin V biosynthesis
- ATP + CoA + phenylacetate → AMP + phenylacetyl-CoA + diphosphate in the system. phenylacetate-CoA ligase;phenylacetyl-CoA ligase (EC 6.2.1.30), encoded by KDJ91_RS06255.

phenylacetate degradation I (aerobic)
- ATP + CoA + phenylacetate → AMP + phenylacetyl-CoA + diphosphate in the system. phenylacetate-CoA ligase;phenylacetyl-CoA ligase (EC 6.2.1.30), encoded by KDJ91_RS06255.

phenylacetate degradation II (anaerobic)
- ATP + CoA + phenylacetate → AMP + phenylacetyl-CoA + diphosphate in the system. phenylacetate-CoA ligase;phenylacetyl-CoA ligase (EC 6.2.1.30), encoded by KDJ91_RS06255.

alginate biosynthesis II (bacterial)
- →. acetyl donor transporter, encoded by KDJ91_RS14145.

jasmonoyl-L-isoleucine inactivation
- (+)-7-epi-12-hydroxyjasmonoyl-L-isoleucine + H2O → cis-tuberonic acid + L-isoleucine in the system. 12-hydroxyjasmonoyl-L-isoleucine hydrolase (EC 3.5.1.127), encoded by KDJ91_RS05690.

ectoine degradation
- (2S)-2-acetamido-4-aminobutanoate + H2O → acetate + L-2,4-diaminobutanoate in the system. N2-acetyl-L-2,4-diaminobutanoate deacetylase (EC 3.5.1.125), encoded by KDJ91_RS12325.

heme degradation V
- ferroheme b + 2 Reduced-flavodoxins + 2 S-Adenosyl-L-methionine → S-adenosyl-L-homocysteine + 5'-deoxyadenosine + anaerobilin + Fe2+ + L-methionine + 2 Oxidized-flavodoxins in the system. anaerobilin synthase (EC 2.1.1.342), encoded by hemW.

5,6-dimethylbenzimidazole biosynthesis I (aerobic)
- ATP + riboflavin → ADP + FMN + H+ in the system. riboflavin kinase (EC 2.7.1.26), encoded by KDJ91_RS09030.

roseoflavin biosynthesis
- ATP + riboflavin → ADP + FMN + H+ in the system. riboflavin kinase (EC 2.7.1.26), encoded by KDJ91_RS09030.

oleandomycin activation/inactivation
- ATP + H2O → ADP + H+ + phosphate in the system. glucosyl-oleandomycin-exporting ATPase (EC 7.6.2.2), encoded by KDJ91_RS03190 or KDJ91_RS08850 or abc-f or KDJ91_RS06985.

pyridoxal 5'-phosphate biosynthesis II
- aldehydo-D-ribose 5-phosphate + D-glyceraldehyde 3-phosphate + L-glutamine → L-glutamate + H+ + pyridoxal 5'-phosphate + phosphate + 3 H2O in the system. pyridoxal 5'-phosphate synthase (EC 4.3.3.6), encoded by pdxS.

L-threitol degradation
- ATP + L-erythrulose → ADP + L-erythrulose 1-phosphate + H+ in the system. L-erythrulose 1-kinase (EC 2.7.1.209), encoded by WP_044921649.1. PMID 26560079.
- D-erythrulose 4-phosphate ⇌ D-erythrose 4-phosphate in the system. D-erythrulose 4-phosphate isomerase;D-erythrulose-4-phosphate isomerase 1 (EC 5.3.1.34), encoded by KDJ91_RS14100. PMID 26560079.

D-threitol degradation
- D-erythrulose 4-phosphate ⇌ D-erythrose 4-phosphate in the system. D-erythrulose 4-phosphate isomerase;D-erythrulose-4-phosphate isomerase 1 (EC 5.3.1.34), encoded by KDJ91_RS14100. PMID 26560079.

erythritol degradation I
- D-erythrulose 4-phosphate ⇌ D-erythrose 4-phosphate in the system. D-erythrulose 4-phosphate isomerase;D-erythrulose-4-phosphate isomerase 1 (EC 5.3.1.34), encoded by KDJ91_RS14100. PMID 26560079.

erythritol degradation II
- D-erythrulose 4-phosphate ⇌ D-erythrose 4-phosphate in the system. D-erythrulose 4-phosphate isomerase;D-erythrulose-4-phosphate isomerase 1 (EC 5.3.1.34), encoded by KDJ91_RS14100. PMID 26560079.

pyrimidine nucleobases salvage I
- 5-phospho-alpha-D-ribose 1-diphosphate + uracil → diphosphate + UMP in the system. uracil phosphoribosyltransferase (EC 2.4.2.9), encoded by upp.

UDP-alpha-D-glucuronate biosynthesis (from UDP-glucose)
- UDP-alpha-D-glucose + 2 NAD+ + H2O → 2 NADH + 3 H+ + UDP-alpha-D-glucuronate in the system. UDP-glucose 6-dehydrogenase;UDP-glucose dehydrogenase (EC 1.1.1.22), encoded by KDJ91_RS01310 or KDJ91_RS02230.

UDP-alpha-D-galactose biosynthesis
- UDP-alpha-D-glucose ⇌ UDP-alpha-D-galactose in the system. UDP-glucose 4-epimerase;UDP-galactose 4-epimerase;UDP-D-glucose/UDP-D-galactose 4-epimerase;UDP-glucose-4-epimerase (EC 5.1.3.2), encoded by galE or galE.

colanic acid building blocks biosynthesis
- UDP-alpha-D-glucose ⇌ UDP-alpha-D-galactose in the system. UDP-glucose 4-epimerase;UDP-galactose 4-epimerase;UDP-D-glucose/UDP-D-galactose 4-epimerase;UDP-glucose-4-epimerase (EC 5.1.3.2), encoded by galE or galE.

UDP-N-acetyl-D-galactosamine biosynthesis I
- UDP-N-acetyl-alpha-D-glucosamine ⇌ UDP-N-acetyl-alpha-D-galactosamine in the system. UDP-N-acetylglucosamine C4-epimerase;UDP-N-acetylgalactosamine 4-epimerase;UDP-N-acetylglucosamine 4-epimerase;UDP-N-acetylglucosamine 4'-epimerase;UDP-N-acetyl-glucosamine 4-epimerase (EC 5.1.3.7), encoded by galE.

dimethylsulfoniopropanoate biosynthesis III (algae)
- 2-Oxo-carboxylates + L-methionine → Amino-Acids-20 + 4-(methylsulfanyl)-2-oxobutanoate in the system. methionine-oxo-acid transaminase;methionine-glutamine aminotransferase;methionine transaminase (EC 2.6.1.88), encoded by KDJ91_RS04255.

ethylene biosynthesis III (microbes)
- 2-Oxo-carboxylates + L-methionine → Amino-Acids-20 + 4-(methylsulfanyl)-2-oxobutanoate in the system. methionine-oxo-acid transaminase;methionine-glutamine aminotransferase;methionine transaminase (EC 2.6.1.88), encoded by KDJ91_RS04255.

L-ascorbate biosynthesis V
- UDP-alpha-D-glucuronate ⇌ UDP-alpha-D-galacturonate in the system. UDP-glucuronate 4-epimerase;UDP-D-glucuronic acid 4-epimerase (EC 5.1.3.6), encoded by KDJ91_RS01305.

UDP-alpha-D-galacturonate biosynthesis I (from UDP-D-glucuronate)
- UDP-alpha-D-glucuronate ⇌ UDP-alpha-D-galacturonate in the system. UDP-glucuronate 4-epimerase;UDP-D-glucuronic acid 4-epimerase (EC 5.1.3.6), encoded by KDJ91_RS01305.

2,5-xylenol and 3,5-xylenol degradation
- (R)-citramalate ⇌ citraconate + H2O in the system. (R)-2-methylmalate hydro-lyase (2-methylmaleate-forming) (EC 4.2.1.35), encoded by KDJ91_RS03980 or KDJ91_RS03985 or KDJ91_RS03990 or KDJ91_RS03995.

NAD biosynthesis from 2-amino-3-carboxymuconate semialdehyde
- 2 H+ + 5-phospho-alpha-D-ribose 1-diphosphate + quinolinate → CO2 + beta-nicotinate D-ribonucleotide + diphosphate in the system. quinolinate phosphoribosyl transferase (decarboxylating);quinolinate phosphoribosyltransferase (decarboxylating);nicotinate-nucleotide pyrophosphorylase (EC 2.4.2.19), encoded by nadC.
- ATP + beta-nicotinate D-ribonucleotide + H+ → nicotinate adenine dinucleotide + diphosphate in the system. nicotinate mononucleotide adenylyltransferase;nicotinate-mononucleotide adenylyltransferase;nicotinamide mononucleotide adenylyltransferase;nicotinate nucleotide adenylyltransferase (EC 2.7.7.18), encoded by nadD.

sucrose degradation V (sucrose alpha-glucosidase)
- D-glyceraldehyde 3-phosphate ⇌ glycerone phosphate in the system. triose phosphate isomerase;D-glyceraldehyde-3-phosphate aldose-ketose-isomerase;triosephosphate isomerase;triose-phosphate isomerase (EC 5.3.1.1), encoded by KDJ91_RS00215 or tpiA.

Methanobacterium thermoautotrophicum biosynthetic metabolism
- ATP + hydrogencarbonate + pyruvate → ADP + oxaloacetate + H+ + phosphate in the system. pyruvate carboxylase (EC 6.4.1.1), encoded by KDJ91_RS09010 or KDJ91_RS05530 or KDJ91_RS10260.

L-arginine degradation VI (arginase 2 pathway)
- (S)-1-pyrroline-5-carboxylate + NADH-P-OR-NOP + 2 H+ → NAD(P)+ + L-proline in the system. pyrroline-5-carboxylate reductase;PCA reductase (EC 1.5.1.2), encoded by proC.
- 2-oxoglutarate + L-ornithine ⇌ L-glutamate + L-glutamate-5-semialdehyde in the system. ornithine aminotransferase;ornithine delta-transaminase;ornithine delta-aminotransferase;ornithine-delta-aminotransferase (EC 2.6.1.13), encoded by KDJ91_RS00720.

L-ornithine degradation II (Stickland reaction)
- (S)-1-pyrroline-5-carboxylate + NADH-P-OR-NOP + 2 H+ → NAD(P)+ + L-proline in the system. pyrroline-5-carboxylate reductase;PCA reductase (EC 1.5.1.2), encoded by proC.
- 2-oxoglutarate + L-ornithine ⇌ L-glutamate + L-glutamate-5-semialdehyde in the system. ornithine aminotransferase;ornithine delta-transaminase;ornithine delta-aminotransferase;ornithine-delta-aminotransferase (EC 2.6.1.13), encoded by KDJ91_RS00720.

L-cysteine biosynthesis IX (Trichomonas vaginalis)
- 2-oxoglutarate + 3-phospho-L-serine ⇌ 3-phosphooxypyruvate + L-glutamate in the system. phosphoserine transaminase;phosphoserine aminotransferase;3-phosphoserine aminotransferase (EC 2.6.1.52), encoded by serC.
- 3-phospho-D-glycerate + NAD+ ⇌ 3-phosphooxypyruvate + NADH + H+ in the system. D-3-phosphoglycerate dehydrogenase (EC 1.1.1.95), encoded by KDJ91_RS05905.

L-serine biosynthesis I
- 2-oxoglutarate + 3-phospho-L-serine ⇌ 3-phosphooxypyruvate + L-glutamate in the system. phosphoserine transaminase;phosphoserine aminotransferase;3-phosphoserine aminotransferase (EC 2.6.1.52), encoded by serC.
- 3-phospho-D-glycerate + NAD+ ⇌ 3-phosphooxypyruvate + NADH + H+ in the system. D-3-phosphoglycerate dehydrogenase (EC 1.1.1.95), encoded by KDJ91_RS05905.

PRPP biosynthesis
- ATP + ribose-5-phosphate ⇌ AMP + H+ + 5-phospho-alpha-D-ribose 1-diphosphate in the system. ribose-phosphate pyrophosphokinase;ribose-phosphate diphosphokinase (EC 2.7.6.1), encoded by KDJ91_RS00985.

4-amino-2-methyl-5-diphosphomethylpyrimidine biosynthesis (yeast)
- 5-phospho-beta-D-ribosylamine + L-glutamate + diphosphate ⇌ L-glutamine + 5-phospho-alpha-D-ribose 1-diphosphate + H2O in the system. amidophosphoribosyltransferase;phosphoribosylpyrophosphate amidotransferase (EC 2.4.2.14), encoded by WP_044922355.1.

pyrimidine deoxyribonucleosides salvage
- dUMP + (-)CH2H4folate → DIHYDROFOLATE-GLU-N + dTMP in the system. dTMP synthase;thymidylate synthase;5,10-methylenetetrahydrofolate:dUMP C-methyltransferase (EC 2.1.1.45), encoded by thyA.

L-threonine biosynthesis
- O-phospho-L-homoserine + H2O → phosphate + L-threonine in the system. threonine synthase (EC 4.2.3.1), encoded by thrC.

L-threonine degradation II
- NAD+ + L-threonine → L-2-amino-3-oxobutanoate + NADH + H+ in the system. threonine dehydrogenase;L-threonine dehydrogenase (EC 1.1.1.103), encoded by KDJ91_RS00715.

L-threonine degradation III (to methylglyoxal)
- NAD+ + L-threonine → L-2-amino-3-oxobutanoate + NADH + H+ in the system. threonine dehydrogenase;L-threonine dehydrogenase (EC 1.1.1.103), encoded by KDJ91_RS00715.

L-threonine degradation V
- L-threonine → 2-oxobutanoate + ammonium in the system. L-threonine ammonia-lyase;threonine deaminase;threonine dehydratase;L-threonine deaminase (EC 4.3.1.19), encoded by WP_135960873.1.

propanoyl CoA degradation I
- ATP + hydrogencarbonate + propanoyl-CoA ⇌ ADP + (S)-methylmalonyl-CoA + H+ + phosphate in the system. propionyl-CoA carboxylase;propionyl CoA carboxylase (EC 6.4.1.3), encoded by KDJ91_RS05510.

thiamine formation from pyrithiamine and oxythiamine (yeast)
- ATP + 5-(2-hydroxyethyl)-4-methylthiazole → ADP + H+ + 4-methyl-5-(2-phosphooxyethyl)thiazole in the system. hydroxyethylthiazole kinase (EC 2.7.1.50), encoded by WP_005350028.1.

thiamine salvage II
- ATP + 5-(2-hydroxyethyl)-4-methylthiazole → ADP + H+ + 4-methyl-5-(2-phosphooxyethyl)thiazole in the system. hydroxyethylthiazole kinase (EC 2.7.1.50), encoded by WP_005350028.1.

thiamine salvage IV (yeast)
- ATP + 5-(2-hydroxyethyl)-4-methylthiazole → ADP + H+ + 4-methyl-5-(2-phosphooxyethyl)thiazole in the system. hydroxyethylthiazole kinase (EC 2.7.1.50), encoded by WP_005350028.1.

L-phenylalanine biosynthesis III (cytosolic, plants)
- prephenate + H+ ⇌ CO2 + 3-phenyl-2-oxopropanoate + H2O in the system. prephenate dehydratase (EC 4.2.1.51), encoded by WP_044922349.1.

tetrapyrrole biosynthesis II (from glycine)
- 2 5-aminolevulinate → porphobilinogen + H+ + 2 H2O in the system. porphobilinogen synthase (EC 4.2.1.24), encoded by hemB.

UDP-alpha-D-glucose biosynthesis I
- alpha-D-glucopyranose 1-phosphate ⇌ D-glucose-6-phosphate in the system. phosphoglucomutase;alpha-phosphoglucomutase (EC 5.4.2.2), encoded by KDJ91_RS13520.

chitin biosynthesis
- alpha-D-glucopyranose 1-phosphate ⇌ D-glucose-6-phosphate in the system. phosphoglucomutase;alpha-phosphoglucomutase (EC 5.4.2.2), encoded by KDJ91_RS13520.
- D-glucose-6-phosphate ⇌ beta-D-fructofuranose 6-phosphate in the system. phosphohexose isomerase;phosphoglucose isomerase;glucose-6-phosphate isomerase;Glucose-6-phosphate isomerase;glucose 6-phosphate isomerase (EC 5.3.1.9), encoded by KDJ91_RS10365.

glycogen biosynthesis III (from alpha-maltose 1-phosphate)
- alpha-D-glucopyranose 1-phosphate ⇌ D-glucose-6-phosphate in the system. phosphoglucomutase;alpha-phosphoglucomutase (EC 5.4.2.2), encoded by KDJ91_RS13520.

glycogen degradation II
- alpha-D-glucopyranose 1-phosphate ⇌ D-glucose-6-phosphate in the system. phosphoglucomutase;alpha-phosphoglucomutase (EC 5.4.2.2), encoded by KDJ91_RS13520.

starch degradation III
- alpha-D-glucopyranose 1-phosphate ⇌ D-glucose-6-phosphate in the system. phosphoglucomutase;alpha-phosphoglucomutase (EC 5.4.2.2), encoded by KDJ91_RS13520.

starch degradation V
- alpha-D-glucopyranose 1-phosphate ⇌ D-glucose-6-phosphate in the system. phosphoglucomutase;alpha-phosphoglucomutase (EC 5.4.2.2), encoded by KDJ91_RS13520.

streptomycin biosynthesis
- alpha-D-glucopyranose 1-phosphate ⇌ D-glucose-6-phosphate in the system. phosphoglucomutase;alpha-phosphoglucomutase (EC 5.4.2.2), encoded by KDJ91_RS13520.

sucrose degradation II (sucrose synthase)
- alpha-D-glucopyranose 1-phosphate ⇌ D-glucose-6-phosphate in the system. phosphoglucomutase;alpha-phosphoglucomutase (EC 5.4.2.2), encoded by KDJ91_RS13520.
- D-glucose-6-phosphate ⇌ beta-D-fructofuranose 6-phosphate in the system. phosphohexose isomerase;phosphoglucose isomerase;glucose-6-phosphate isomerase;Glucose-6-phosphate isomerase;glucose 6-phosphate isomerase (EC 5.3.1.9), encoded by KDJ91_RS10365.

sucrose degradation IV (sucrose phosphorylase)
- alpha-D-glucopyranose 1-phosphate ⇌ D-glucose-6-phosphate in the system. phosphoglucomutase;alpha-phosphoglucomutase (EC 5.4.2.2), encoded by KDJ91_RS13520.
- D-glucose-6-phosphate ⇌ beta-D-fructofuranose 6-phosphate in the system. phosphohexose isomerase;phosphoglucose isomerase;glucose-6-phosphate isomerase;Glucose-6-phosphate isomerase;glucose 6-phosphate isomerase (EC 5.3.1.9), encoded by KDJ91_RS10365.

assimilatory sulfate reduction II
- ATP + H+ + sulfate ⇌ adenosine 5'-phosphosulfate + diphosphate in the system. sulfate adenylyltransferase;ATP sulfurylase (EC 2.7.7.4), encoded by cysD or cysC or KDJ91_RS12790 or cysD.

assimilatory sulfate reduction III
- ATP + H+ + sulfate ⇌ adenosine 5'-phosphosulfate + diphosphate in the system. sulfate adenylyltransferase;ATP sulfurylase (EC 2.7.7.4), encoded by cysD or cysC or KDJ91_RS12790 or cysD.

sulfate activation for sulfonation
- ATP + H+ + sulfate ⇌ adenosine 5'-phosphosulfate + diphosphate in the system. sulfate adenylyltransferase;ATP sulfurylase (EC 2.7.7.4), encoded by cysD or cysC or KDJ91_RS12790 or cysD.

L-arginine degradation II (AST pathway)
- 2-oxoglutarate + N2-succinyl-L-ornithine ⇌ N2-succinyl-L-glutamate 5-semialdehyde + L-glutamate in the system. succinylornithine transaminase (EC 2.6.1.81), encoded by KDJ91_RS00720.

cardiolipin biosynthesis II
- CDP-DAG + sn-glycerol 3-phosphate → CMP + 1-(3-sn-phosphatidyl)-sn-glycerol 3-phosphate + H+ in the system. CDP-diacylglycerol glycerol-3-phosphate 3-phosphatidyltransferase;phosphatidylglycerophosphate synthase;CDP-diacylglycerol--glycerol-3-phosphate 3-phosphatidyltransferase;phosphatidylglycerolphosphate synthase (EC 2.7.8.5), encoded by pgsA.

cardiolipin biosynthesis III
- CDP-DAG + sn-glycerol 3-phosphate → CMP + 1-(3-sn-phosphatidyl)-sn-glycerol 3-phosphate + H+ in the system. CDP-diacylglycerol glycerol-3-phosphate 3-phosphatidyltransferase;phosphatidylglycerophosphate synthase;CDP-diacylglycerol--glycerol-3-phosphate 3-phosphatidyltransferase;phosphatidylglycerolphosphate synthase (EC 2.7.8.5), encoded by pgsA.

phosphatidylglycerol biosynthesis I (plastidic)
- CDP-DAG + sn-glycerol 3-phosphate → CMP + 1-(3-sn-phosphatidyl)-sn-glycerol 3-phosphate + H+ in the system. CDP-diacylglycerol glycerol-3-phosphate 3-phosphatidyltransferase;phosphatidylglycerophosphate synthase;CDP-diacylglycerol--glycerol-3-phosphate 3-phosphatidyltransferase;phosphatidylglycerolphosphate synthase (EC 2.7.8.5), encoded by pgsA.

phosphatidylglycerol biosynthesis II (non-plastidic)
- CDP-DAG + sn-glycerol 3-phosphate → CMP + 1-(3-sn-phosphatidyl)-sn-glycerol 3-phosphate + H+ in the system. CDP-diacylglycerol glycerol-3-phosphate 3-phosphatidyltransferase;phosphatidylglycerophosphate synthase;CDP-diacylglycerol--glycerol-3-phosphate 3-phosphatidyltransferase;phosphatidylglycerolphosphate synthase (EC 2.7.8.5), encoded by pgsA.

sulfoacetaldehyde degradation I
- acetyl-CoA + phosphate ⇌ acetyl phosphate + CoA in the system. phosphate acetyltransferase;phosphotransacetylase (EC 2.3.1.8), encoded by pta or pta.

sulfolactate degradation II
- acetyl-CoA + phosphate ⇌ acetyl phosphate + CoA in the system. phosphate acetyltransferase;phosphotransacetylase (EC 2.3.1.8), encoded by pta or pta.

5,6-dimethylbenzimidazole biosynthesis II (anaerobic)
- 5-amino-1-(5-phospho-beta-D-ribosyl)imidazole + A(H2) + S-Adenosyl-L-methionine → ammonium + an oxidized electron carrier + 5'-deoxyadenosine + 5-hydroxybenzimidazole + formate + L-methionine + 2 H+ + phosphate in the system. 5-hydroxybenzimidazole synthase (EC 4.1.99.23), encoded by thiC. PMID 26246619.

1,5-anhydrofructose degradation
- D-glucose-6-phosphate ⇌ beta-D-fructofuranose 6-phosphate in the system. phosphohexose isomerase;phosphoglucose isomerase;glucose-6-phosphate isomerase;Glucose-6-phosphate isomerase;glucose 6-phosphate isomerase (EC 5.3.1.9), encoded by KDJ91_RS10365.

D-sorbitol biosynthesis I
- D-glucose-6-phosphate ⇌ beta-D-fructofuranose 6-phosphate in the system. phosphohexose isomerase;phosphoglucose isomerase;glucose-6-phosphate isomerase;Glucose-6-phosphate isomerase;glucose 6-phosphate isomerase (EC 5.3.1.9), encoded by KDJ91_RS10365.

GDP-mannose biosynthesis
- D-glucose-6-phosphate ⇌ beta-D-fructofuranose 6-phosphate in the system. phosphohexose isomerase;phosphoglucose isomerase;glucose-6-phosphate isomerase;Glucose-6-phosphate isomerase;glucose 6-phosphate isomerase (EC 5.3.1.9), encoded by KDJ91_RS10365.

formaldehyde oxidation I
- D-glucose-6-phosphate ⇌ beta-D-fructofuranose 6-phosphate in the system. phosphohexose isomerase;phosphoglucose isomerase;glucose-6-phosphate isomerase;Glucose-6-phosphate isomerase;glucose 6-phosphate isomerase (EC 5.3.1.9), encoded by KDJ91_RS10365.

sucrose biosynthesis III
- D-glucose-6-phosphate ⇌ beta-D-fructofuranose 6-phosphate in the system. phosphohexose isomerase;phosphoglucose isomerase;glucose-6-phosphate isomerase;Glucose-6-phosphate isomerase;glucose 6-phosphate isomerase (EC 5.3.1.9), encoded by KDJ91_RS10365.

coenzyme A biosynthesis II (eukaryotic)
- H+ + (R)-4'-phosphopantothenoyl-L-cysteine → CO2 + 4'-phosphopantetheine in the system. phosphopantothenoylcysteine decarboxylase;4'-phosphopantothenoylcysteine decarboxylase (EC 4.1.1.36), encoded by coaBC.
- ATP + 4'-phosphopantetheine + H+ → 3'-dephospho-CoA + diphosphate in the system. 4'-phosphopantetheine adenylyltransferase;pantetheine-phosphate adenylyltransferase;4'-phosphopantotheine adenylyltransferase (EC 2.7.7.3), encoded by coaD.

D-sorbitol degradation II
- D-sorbitol 6-phosphate + NAD+ ⇌ 6-O-phosphonato-D-fructose + NADH + H+ in the system. sorbitol-6-phosphate 2-dehydrogenase (EC 1.1.1.140), encoded by KDJ91_RS05790.

L-sorbose degradation
- D-sorbitol 6-phosphate + NAD+ ⇌ 6-O-phosphonato-D-fructose + NADH + H+ in the system. sorbitol-6-phosphate 2-dehydrogenase (EC 1.1.1.140), encoded by KDJ91_RS05790.

D-cycloserine biosynthesis
- acetyl-CoA + L-serine → O-acetyl-L-serine + CoA in the system. serine acetyltransferase;serine O-acetyltransferase (EC 2.3.1.30), encoded by WP_117981999.1.

L-cysteine biosynthesis VII (from S-sulfo-L-cysteine)
- acetyl-CoA + L-serine → O-acetyl-L-serine + CoA in the system. serine acetyltransferase;serine O-acetyltransferase (EC 2.3.1.30), encoded by WP_117981999.1.

seleno-amino acid biosynthesis (plants)
- acetyl-CoA + L-serine → O-acetyl-L-serine + CoA in the system. serine acetyltransferase;serine O-acetyltransferase (EC 2.3.1.30), encoded by WP_117981999.1.

L-arginine degradation I (arginase pathway)
- 2-oxoglutarate + L-ornithine ⇌ L-glutamate + L-glutamate-5-semialdehyde in the system. ornithine aminotransferase;ornithine delta-transaminase;ornithine delta-aminotransferase;ornithine-delta-aminotransferase (EC 2.6.1.13), encoded by KDJ91_RS00720.

2'-deoxymugineic acid phytosiderophore biosynthesis
- ATP + L-methionine + H2O → diphosphate + phosphate + S-Adenosyl-L-methionine in the system. methionine adenosyltransferase;S-adenosylmethionine synthetase;S-adenosylmethionine synthase (EC 2.5.1.6), encoded by metK or metK.

L-methionine degradation I (to L-homocysteine)
- ATP + L-methionine + H2O → diphosphate + phosphate + S-Adenosyl-L-methionine in the system. methionine adenosyltransferase;S-adenosylmethionine synthetase;S-adenosylmethionine synthase (EC 2.5.1.6), encoded by metK or metK.

S-adenosyl-L-methionine biosynthesis
- ATP + L-methionine + H2O → diphosphate + phosphate + S-Adenosyl-L-methionine in the system. methionine adenosyltransferase;S-adenosylmethionine synthetase;S-adenosylmethionine synthase (EC 2.5.1.6), encoded by metK or metK.

S-adenosyl-L-methionine cycle II
- ATP + L-methionine + H2O → diphosphate + phosphate + S-Adenosyl-L-methionine in the system. methionine adenosyltransferase;S-adenosylmethionine synthetase;S-adenosylmethionine synthase (EC 2.5.1.6), encoded by metK or metK.

ethylene biosynthesis I (plants)
- ATP + L-methionine + H2O → diphosphate + phosphate + S-Adenosyl-L-methionine in the system. methionine adenosyltransferase;S-adenosylmethionine synthetase;S-adenosylmethionine synthase (EC 2.5.1.6), encoded by metK or metK.

NAD salvage pathway II (PNC IV cycle)
- beta-nicotinamide D-ribonucleotide + H2O → ammonium + beta-nicotinate D-ribonucleotide in the system. NMN amidohydrolase (EC 3.5.1.42), encoded by KDJ91_RS07210.
- ATP + beta-nicotinate D-ribonucleotide + H+ → nicotinate adenine dinucleotide + diphosphate in the system. nicotinate mononucleotide adenylyltransferase;nicotinate-mononucleotide adenylyltransferase;nicotinamide mononucleotide adenylyltransferase;nicotinate nucleotide adenylyltransferase (EC 2.7.7.18), encoded by nadD.

aliphatic glucosinolate biosynthesis, side chain elongation cycle
- Amino-Acids-20 + 6-(methylsulfanyl)-2-oxohexanoate ⇌ 2-Oxo-carboxylates + L-dihomomethionine in the system. 2-oxo-6-methylthiohexanoate aminotransferase, encoded by KDJ91_RS13195.

NAD salvage pathway I (PNC VI cycle)
- ATP + beta-nicotinate D-ribonucleotide + H+ → nicotinate adenine dinucleotide + diphosphate in the system. nicotinate mononucleotide adenylyltransferase;nicotinate-mononucleotide adenylyltransferase;nicotinamide mononucleotide adenylyltransferase;nicotinate nucleotide adenylyltransferase (EC 2.7.7.18), encoded by nadD.

NAD salvage pathway V (PNC V cycle)
- ATP + beta-nicotinate D-ribonucleotide + H+ → nicotinate adenine dinucleotide + diphosphate in the system. nicotinate mononucleotide adenylyltransferase;nicotinate-mononucleotide adenylyltransferase;nicotinamide mononucleotide adenylyltransferase;nicotinate nucleotide adenylyltransferase (EC 2.7.7.18), encoded by nadD.

pyridine nucleotide cycling (plants)
- ATP + beta-nicotinate D-ribonucleotide + H+ → nicotinate adenine dinucleotide + diphosphate in the system. nicotinate mononucleotide adenylyltransferase;nicotinate-mononucleotide adenylyltransferase;nicotinamide mononucleotide adenylyltransferase;nicotinate nucleotide adenylyltransferase (EC 2.7.7.18), encoded by nadD.

N-acetylneuraminate and N-acetylmannosamine degradation I
- N-acetyl-D-mannosamine 6-phosphate ⇌ N-Acetyl-D-glucosamine 6-phosphate in the system. N-acetylmannosamine-6-phosphate 2-epimerase (EC 5.1.3.9), encoded by KDJ91_RS06150.

NAD/NADH phosphorylation and dephosphorylation
- ATP + NADH → ADP + NADPH + H+ in the system. NADH kinase (EC 2.7.1.86), encoded by KDJ91_RS07905.
- ATP + NAD+ → ADP + NADP+ + H+ in the system. NAD kinase;NAD(+) kinase (EC 2.7.1.23), encoded by KDJ91_RS07905.

NAD/NADP-NADH/NADPH mitochondrial interconversion (yeast)
- ATP + NADH → ADP + NADPH + H+ in the system. NADH kinase (EC 2.7.1.86), encoded by KDJ91_RS07905.
- ATP + NAD+ → ADP + NADP+ + H+ in the system. NAD kinase;NAD(+) kinase (EC 2.7.1.23), encoded by KDJ91_RS07905.

NAD phosphorylation and dephosphorylation
- ATP + NAD+ → ADP + NADP+ + H+ in the system. NAD kinase;NAD(+) kinase (EC 2.7.1.23), encoded by KDJ91_RS07905.

NAD phosphorylation and transhydrogenation
- ATP + NAD+ → ADP + NADP+ + H+ in the system. NAD kinase;NAD(+) kinase (EC 2.7.1.23), encoded by KDJ91_RS07905.

peptidoglycan maturation (meso-diaminopimelate containing)
- CPD-17927 + CPD-17931 → a nascent peptidoglycan with D,D cross-links (meso-diaminopimelate containing) + D-alanine in the system. peptidoglycan DD-transpeptidase (EC 3.4.16.4), encoded by KDJ91_RS10700.
- CPD-17927 + H2O → CPD-17926 + D-alanine in the system. D-alanyl-D-alanine carboxypeptidase;peptidoglycan DD-carboxypeptidase (EC 3.4.16.4), encoded by KDJ91_RS14780 or KDJ91_RS10700 or KDJ91_RS13605.

protein N-glycosylation (Haloferax volcanii)
- UDP-alpha-D-glucose + omega-saturated C55 dolichol phosphate → beta-D-glucosyl-(C55 omega-saturated dolichyl phosphate) + UDP in the system. dolichol phosphate glucosyltransferase, encoded by KDJ91_RS13235. PMID 16946469, 18596046.

S-methyl-5'-thioadenosine degradation IV
- S-methyl-5'-thioadenosine + H2O → adenine + 5-(methylsulfanyl)-alpha-D-ribose in the system. 5'-methylthioadenosine nucleosidase;MTA nucleosidase (EC 3.2.2.16), encoded by KDJ91_RS14625.

formaldehyde oxidation VII (THF pathway)
- (-)CH2H4folate + NADP+ ⇌ 5-10-METHENYL-THF-GLU-N + NADPH in the system. NADP-dependent methylene tetrahydrofolate dehydrogenase;NADP+-dependent methylenetetrahydrofolate dehydrogenase;NADP-dependent methylenetetrahydrofolate dehydrogenase;5,10-methylenetetrahydrofolate:NADP+ oxidoreductase (EC 1.5.1.5), encoded by folD.
- 5-10-METHENYL-THF-GLU-N + H2O ⇌ FORMYL-THF-GLU-N + H+ in the system. methenyl tetrahydrofolate cyclohydrolase;methenyltetrahydrofolate cyclohydrolase;5,10-methenyltetrahydrofolate 5-hydrolase (decyclizing);5,10-methenyl-tetrahydropteroyl-[gamma-Glu] 5-hydrolase (decyclizing) (EC 3.5.4.9), encoded by folD.

L-histidine degradation III
- 5-10-METHENYL-THF-GLU-N + H2O ⇌ FORMYL-THF-GLU-N + H+ in the system. methenyl tetrahydrofolate cyclohydrolase;methenyltetrahydrofolate cyclohydrolase;5,10-methenyltetrahydrofolate 5-hydrolase (decyclizing);5,10-methenyl-tetrahydropteroyl-[gamma-Glu] 5-hydrolase (decyclizing) (EC 3.5.4.9), encoded by folD.

3-hydroxy-L-homotyrosine biosynthesis
- acetyl-CoA + 3-(4-hydroxyphenyl)pyruvate + H2O → CoA + 2-(4-hydroxybenzyl)-malate + H+ in the system. 2-(4-hydroxybenzyl)-malate synthase, encoded by KDJ91_RS09695. PMID 22998630.

mannitol cycle
- D-mannitol 1-phosphate + NAD+ ⇌ beta-D-fructofuranose 6-phosphate + NADH + H+ in the system. mannitol-1-phosphate 5-dehydrogenase (EC 1.1.1.17), encoded by KDJ91_RS13550. PMID 9309770.

mannitol degradation I
- D-mannitol 1-phosphate + NAD+ ⇌ beta-D-fructofuranose 6-phosphate + NADH + H+ in the system. mannitol-1-phosphate 5-dehydrogenase (EC 1.1.1.17), encoded by KDJ91_RS13550. PMID 9309770.

C4 photosynthetic carbon assimilation cycle, NADP-ME type
- (S)-malate + NADP+ → CO2 + NADPH + pyruvate in the system. malate dehydrogenase (oxaloacetate-decarboxylating) (NADP+) (EC 1.1.1.40), encoded by KDJ91_RS03855.

L-lyxose degradation
- ATP + L-xylulose → ADP + L-xylulose 5-phosphate + H+ in the system. L-xylulose kinase (EC 2.7.1.53), encoded by KDJ91_RS07355.